Inositol phosphate metabolism in Escherichia coli O104 H4 str 2009EL 2050
Subsystem of AGORA2 Escherichia coli O104 H4 str 2009EL 2050, a genome-scale metabolic model of Escherichia coli O104 H4 str 2009EL 2050, version 2.01. It holds 11 reactions and 10 genes.

1. 1-Phosphatidyl-1D-Myo-Inositol-3, 4-Bisphosphate 4-Phosphohydrolase (HMR_6549), EC 3.1.3.66
   H2O + 1-phosphatidyl-1D-myo-inositol 3,4-bisphosphate(5-) => 1-phosphatidyl-1D-myo-inositol 3-phosphate(3-) + phosphate  (cytosol)
   Genes: O3M_RS23425
   Rhea 17196; KEGG R07299

2. Inositol-1, 4, 5-Trisphosphate 3-Kinase (MI145PK)
   ATP + 1D-myo-inositol 1,4,5-trisphosphate(6-) => ADP + H+ + 1D-myo-inositol 1,3,4,5-tetrakisphosphate(8-)  (cytosol)
   Genes: O3M_RS17430 or WP_000570540.1
   MetaNetX MNXR101564

3. Inositol-1, 3, 4, 5-Trisphosphate 5-Phosphatase (MI1345PP)
   H2O + 1D-myo-inositol 1,3,4,5-tetrakisphosphate(8-) => 1D-myo-inositol 1,3,4-trisphosphate(6-) + phosphate  (cytosol)
   Genes: WP_000589423.1
   MetaNetX MNXR100889

4. Inositol-1, 4, 5-Trisphosphate 5-Phosphatase (MI145PP)
   H2O + 1D-myo-inositol 1,4,5-trisphosphate(6-) => (1R,2R,3R,4R,5R,6S)-2,3,5,6-tetrahydroxy-4-(phosphonatooxy)cyclohexyl phosphate + phosphate  (cytosol)
   Genes: WP_000589423.1
   MetaNetX MNXR101565

5. Myo-Inositol 1-Phosphatase (MI1PP), EC 3.1.3.25
   H2O + 1D-myo-inositol 1-phosphate(2-) => myo-inositol + phosphate  (cytosol)
   Genes: O3M_RS07025
   Rhea 27673; KEGG R01185; MetaNetX MNXR101570

6. Inositol-3, 4-Bisphosphate 4-Phosphatase (MI34PP), EC 3.1.3.66
   H2O + 1D-myo-Inositol 3,4-bisphosphate => 1D-myo-inositol 3-phosphate(2-) + phosphate  (cytosol)
   Genes: O3M_RS23425
   MetaNetX MNXR100776

7. Myo-Inositol 3-Phosphatase (MI3PP), EC 3.1.3.25
   H2O + 1D-myo-inositol 3-phosphate(2-) => myo-inositol + phosphate  (cytosol)
   Genes: O3M_RS07025
   Rhea 30742; KEGG R01187; MetaNetX MNXR101574

8. Myo-Inositol 4-Phosphatase (MI4PP), EC 3.1.3.25
   H2O + 1D-myo-inositol 4-phosphate(2-) => myo-inositol + phosphate  (cytosol)
   Genes: O3M_RS07025
   Rhea 30738; KEGG R01186; MetaNetX MNXR101579

9. myo-Inositol-hexakisphosphate 6-phosphohydrolase (MINOHPPH)
   H2O + myo-inositol hexakisphosphate(12-) <=> myo-inositol 1,3,4,5,6-pentakisphosphate(10-) + phosphate  (cytosol)
   Genes: WP_001132955.1 or O3M_RS22410

10. Phosphatidylinositol-3,4,5-trisphosphate 3-phosphohydrolase (PITPPH)
   H2O + 1-phosphatidyl-1D-myo-inositol 3,4,5-trisphosphate(7-) <=> phosphatidylinositol 4,5-bisphosphate + phosphate  (cytosol)
   Genes: WP_000491522.1

11. ATP:1-phosphatidyl-1D-myo-inositol-4-phosphate 5-phosphotransferase (PMIPPT)
   ATP + 1-phosphatidyl-1D-myo-inositol 4-phosphate(3-) <=> ADP + H+ + phosphatidylinositol 4,5-bisphosphate  (cytosol)
   Genes: WP_000193393.1 or WP_000818618.1